# Cardiolipin Biosynthesis CL(a-13:0/i-14:0/i-14:0/a-21:0)[rac] (SMP0389307, PW398260)

Organism: Homo sapiens
Category: Metabolite Pathway / Metabolic

## Description
Cardiolipin (CL) is an important component of the inner mitochondrial membrane where it constitutes about 20% of the total lipid composition. It is essential for the optimal function of numerous enzymes that are involved in mitochondrial energy metabolism (Wikipedia). Cardiolipin biosynthesis occurs mainly in the mitochondria, but there also exists an alternative synthesis route for CDP-diacylglycerol that takes place in the endoplasmic reticulum. This second route may supplement this pathway. All membrane-localized enzymes are coloured dark green in the image. First, dihydroxyacetone phosphate (or glycerone phosphate) from glycolysis is used by the cytosolic enzyme glycerol-3-phosphate dehydrogenase [NAD(+)] to synthesize sn-glycerol 3-phosphate. Second, the mitochondrial outer membrane enzyme glycerol-3-phosphate acyltransferase esterifies an acyl-group to the sn-1 position of sn-glycerol 3-phosphate to form 1-acyl-sn-glycerol 3-phosphate (lysophosphatidic acid or LPA). Third, the enzyme 1-acyl-sn-glycerol-3-phosphate acyltransferase converts LPA into phosphatidic acid (PA or 1,2-diacyl-sn-glycerol 3-phosphate) by esterifying an acyl-group to the sn-2 position of the glycerol backbone. PA is then transferred to the inner mitochondrial membrane to continue cardiolipin synthesis. Fourth, magnesium-dependent phosphatidate cytidylyltransferase catalyzes the conversion of PA into CDP-diacylglycerol. Fifth, CDP-diacylglycerol--glycerol-3-phosphate 3-phosphatidyltransferase synthesizes phosphatidylglycerophosphate (PGP). Sixth, phosphatidylglycerophosphatase and protein-tyrosine phosphatase dephosphorylates PGP to form phosphatidylglycerol (PG). Last, cardiolipin synthase catalyzes the synthesis of cardiolipin by transferring a phosphatidyl group from a second CDP-diacylglycerol to PG. It requires a divalent metal cation cofactor.

## Reactions among these elements
1. Dihydroxyacetone phosphate + NADH => Glycerol 3-phosphate + NAD; catalysed by Glycerol-3-phosphate dehydrogenase [NAD(+)], cytoplasmic (GPD1)
2. Anteisotridecanoyl-CoA + Glycerol 3-phosphate => Coenzyme A + LysoPA(a-13:0/0:0); catalysed by Glycerol-3-phosphate acyltransferase (GPAM)
3. LysoPA(a-13:0/0:0) + Isotetradecanoyl-CoA => PA(a-13:0/i-14:0) + Coenzyme A; catalysed by 1-Acyl-sn-glycerol-3-phosphate acyltransferase epsilon (AGPAT5)
4. Cytidine triphosphate + PA(a-13:0/i-14:0) => Pyrophosphate + CDP-DG(a-13:0/i-14:0); catalysed by Phosphatidate cytidylyltransferase 2 (CDS2)
5. CDP-DG(a-13:0/i-14:0) + Glycerol 3-phosphate => PGP(a-13:0/i-14:0) + Cytidine monophosphate; catalysed by CDP-diacylglycerol--glycerol-3-phosphate 3-phosphatidyltransferase, mitochondrial (PGS1)

## Proteins
Glycerol-3-phosphate dehydrogenase [NAD(+)], cytoplasmic (GPD1, P21695); 1-Acyl-sn-glycerol-3-phosphate acyltransferase epsilon (AGPAT5, Q9NUQ2); Phosphatidate cytidylyltransferase 2 (CDS2, O95674); CDP-diacylglycerol--glycerol-3-phosphate 3-phosphatidyltransferase, mitochondrial (PGS1, Q32NB8); Phosphatidylglycerophosphatase and protein-tyrosine phosphatase 1 (PTPMT1, Q8WUK0); Cardiolipin synthase (CRLS1, Q9UJA2); Glycerol-3-phosphate acyltransferase

## Genes in the diagram
GPAM

## Metabolites
Anteisotridecanoyl-CoA; CDP-DG(a-13:0/i-14:0); CDP-DG(i-14:0/a-21:0); Coenzyme A; Cytidine monophosphate; Cytidine triphosphate; Dihydroxyacetone phosphate; Glycerol 3-phosphate; Hydrogen Ion; Isotetradecanoyl-CoA; LysoPA(a-13:0/0:0); NAD; NADH; PA(a-13:0/i-14:0); PG(16:0/16:0); PGP(a-13:0/i-14:0); Phosphate; Pyrophosphate; Water

## References
PMID 16678169, PMID 21173190, PMID 22409430, PMID 16460752, PMID 24549054, PMID 7772607, PMID 14702039, PMID 17974005